Exchange/demand reaction in an organism or community that the file does not name
Subsystem of Tepidimicrobiaceae_MAG_08_testmultiplegenomes (TheMEMOLab/SalmonMicrobialGenomeAtlas_SMGA), a genome-scale metabolic model of an organism or community that the file does not name. It holds 98 reactions.
The model file names no subsystems; reactions are grouped by the subsystem or pathway that their identifiers have in BiGG, VMH, KEGG or MetaCyc, so a group may be only a fragment of its pathway.

reaction | equation | compartment | EC | gene rule | PMID
DM_atp_c_ | ATP + H2O -> H+ + ADP + Phosphate | cytosol | - | - | -
Boundary reactions, cytosol, both ways: 4,5-dihydroxy-2,3-pentanedione; Biomass: total.
Boundary reactions, extracellular space, both ways: 1,2-Diacyl-sn-glycerol (dioctadecanoyl, n-C18:0); 26dap_M; Adenosine; Adenosylcobalamin; L-Alanine; alaasp; alagln; alaglu; L-alanylglycine; L alaninylhistidine; L alaninylleucine; L alaninylthreonine; S-Adenosyl-L-methionine; D Arabinose; L-Arginine; ARSENOBETAINE C5H11AsO2; L-Asparagine; L-Aspartate; Biotin; Calcium; Cob(I)alamin; Cadmium; Cys Gly; Chloride; CO2; Co2+; Chromate; Copper; L-Cysteine; DTTP; Fe2+; Iron (Fe3+); Folate; Fumarate; D-Glucose; L-Glutamine; L-Glutamate; Glycine; glyasn; glyasp; Glycine betaine; glycys; L glycinylglutamine; L glycinylglutamate; Glycylleucine; L Glycinylmethionine; Glycylphenylalanine; Glycylproline; glytyr; GTP; H+; Hydrogen; H2O; Mercury charged 2; L-Histidine; L-Isoleucine; Potassium; L-Lactate; L-Leucine; L-Lysine; D-Malate; Methanol; D-Methionine; L-Methionine; metala; L-methionine-R-sulfoxide; L-Methionine Sulfoxide; Magnesium; Manganese; Sodium; Nicotinate; Nickel; Nitrate; O2; Ornithine; Pb; L-Phenylalanine; Protoheme; Phosphate; pnto_R; L-Proline; Putrescine; Pyridoxal; Riboflavin; L-Serine; Sulfate; Spermidine; Succinate; Thiamin; L-Threonine; L-Tryptophan; L-Tyrosine; Uracil; L-Valine; Zinc.